Biotin metabolism in Rhodopseudomonas palustris CGA009
Subsystem of Rhodopseudomonas palustris CGA009 (ModelSEED/ProjectNotebooks), a genome-scale metabolic model of Rhodopseudomonas palustris CGA009. It holds 4 reactions and 4 genes.
The model file names no subsystems; reactions are grouped by the subsystem or pathway that their identifiers have in BiGG, VMH, KEGG or MetaCyc, so a group may be only a fragment of its pathway.

reaction | equation | compartment | EC | gene rule | PMID
rxn00792: Biotin:CoA ligase (AMP-forming) | Biotinyl-5-AMP + PPi => BIOT + ATP + H+ | cytosol | 6.2.1.11, 6.3.4.10, 6.3.4.11 | peg_2920 | -
rxn02297: 6-Carboxyhexanoyl-CoA:L-alanine C-carboxyhexanoyltransferase | L-Alanine + H+ + Pimeloyl-CoA => CoA + CO2 + 8-Amino-7-oxononanoate | cytosol | 2.3.1.47 | peg_2956 | -
rxn02312: S-Adenosyl-L-methionine:8-amino-7-oxononanoate aminotransferase | S-Adenosyl-L-methionine + 8-Amino-7-oxononanoate <=> S-Adenosyl-4-methylthio-2-oxobutanoate + 7-8-Diaminononanoate | cytosol | 2.6.1.62 | peg_2954 | -
rxn02277: 7,8-Diaminononanoate:carbon-dioxide cyclo-ligase | ATP + CO2 + 7-8-Diaminononanoate => Phosphate + ADP + 3 H+ + Dethiobiotin | cytosol | 6.3.3.3 | peg_2955 | -